workspaceWorkingMsiModel25Aug (franciscozorrilla/Chalmers-iGEM2018): Isolated
Organism: an organism or community that the file does not name
8 reactions.

1. HMR_9488, EC 2.7.11.19
   2 [phosphorylase B] + 4 ATP → [phosphorylase A] + 4 ADP  (system)

2. HMR_9489, EC 3.1.3.17
   [phosphorylase A] + 4 H2O → 2 [phosphorylase B] + 4 Pi  (system)

3. HMR_9493, EC 2.7.11.18
   m00190c + ATP → [myosin light chain]-phosphate + ADP  (system)

4. HMR_9494, EC 3.1.3.53
   [myosin light chain]-phosphate + H2O → m00190c + Pi  (system)

5. HMR_9516, EC 3.1.3.43
   [pyruvate dehydrogenase (acetyl transferring)]-phosphate + H2O → [pyruvate dehydrogenase (acetyl transferring)] + Pi  (system)

6. HMR_9517, EC 2.7.11.2
   [pyruvate dehydrogenase (acetyl transferring)] + ATP → [pyruvate dehydrogenase (acetyl transferring)]-phosphate + ADP  (system)

7. HMR_9577, EC 2.7.11.1, 2.7.11.8, 2.7.11.9, 2.7.11.10, 2.7.11.11, 2.7.11.12, 2.7.11.13, 2.7.11.17, 2.7.11.21, 2.7.11.22, 2.7.11.24, 2.7.11.25, 2.7.11.30, 2.7.12.1, 2.7.12.2
   [protein] + ATP → ADP + phosphoprotein  (system)

8. HMR_9578, EC 3.1.3.16
   H2O + phosphoprotein → [protein] + Pi  (system)